One subsystem of modelKMX_Glucoseoxidase (edkerk/pcSecYeastSpecies), a genome-scale metabolic model of an organism or community that the file does not name: 21477 reactions and 269 genes (part 41 of 103).
The model file names no subsystems; reactions are grouped by the subsystem or pathway that their identifiers have in BiGG, VMH, KEGG or MetaCyc, so a group may be only a fragment of its pathway.

reaction | equation | compartment | EC | gene rule | PMID
r_1342_3_complex_formation | KLMA_10102_folding [vacuolar membrane] => r 1342 3 complex [cytoplasm] | several | - | - | -
r_1342_4_complex_formation | KLMA_70424_folding [vacuolar membrane] => r 1342 4 complex [cytoplasm] | several | - | - | -
r_1342_5_complex_formation | KLMA_80233_folding [vacuolar membrane] => r 1342 5 complex [cytoplasm] | several | - | - | -
r_1354_3_complex_formation | KLMA_10102_folding [vacuolar membrane] => r 1354 3 complex [cytoplasm] | several | - | - | -
r_1354_31_complex_formation | KLMA_60557_folding [vacuolar membrane] => r 1354 31 complex [cytoplasm] | several | - | - | -
r_1354_4_complex_formation | KLMA_70424_folding [vacuolar membrane] => r 1354 4 complex [cytoplasm] | several | - | - | -
r_1354_5_complex_formation | KLMA_80233_folding [vacuolar membrane] => r 1354 5 complex [cytoplasm] | several | - | - | -
r_1356_3_complex_formation | KLMA_10102_folding [vacuolar membrane] => r 1356 3 complex [cytoplasm] | several | - | - | -
r_1357_3_complex_formation | KLMA_20681_folding [vacuolar membrane] => r 1357 3 complex [cytoplasm] | several | - | - | -
r_1357_32_complex_formation | KLMA_60557_folding [vacuolar membrane] => r 1357 32 complex [cytoplasm] | several | - | - | -
r_1357_4_complex_formation | KLMA_10102_folding [vacuolar membrane] => r 1357 4 complex [cytoplasm] | several | - | - | -
r_1357_5_complex_formation | KLMA_70424_folding [vacuolar membrane] => r 1357 5 complex [cytoplasm] | several | - | - | -
r_1357_6_complex_formation | KLMA_80233_folding [vacuolar membrane] => r 1357 6 complex [cytoplasm] | several | - | - | -
r_1358_1_complex_formation | KLMA_10102_folding [vacuolar membrane] => r 1358 1 complex [cytoplasm] | several | - | - | -
r_1361_3_complex_formation | KLMA_10102_folding [vacuolar membrane] => r 1361 3 complex [cytoplasm] | several | - | - | -
r_1361_31_complex_formation | KLMA_60557_folding [vacuolar membrane] => r 1361 31 complex [cytoplasm] | several | - | - | -
r_1361_4_complex_formation | KLMA_70424_folding [vacuolar membrane] => r 1361 4 complex [cytoplasm] | several | - | - | -
r_1361_5_complex_formation | KLMA_80233_folding [vacuolar membrane] => r 1361 5 complex [cytoplasm] | several | - | - | -
r_1362_3_complex_formation | KLMA_10102_folding [vacuolar membrane] => r 1362 3 complex [cytoplasm] | several | - | - | -
r_1363_3_complex_formation | KLMA_20681_folding [vacuolar membrane] => r 1363 3 complex [cytoplasm] | several | - | - | -
r_1363_32_complex_formation | KLMA_60557_folding [vacuolar membrane] => r 1363 32 complex [cytoplasm] | several | - | - | -
r_1363_4_complex_formation | KLMA_10102_folding [vacuolar membrane] => r 1363 4 complex [cytoplasm] | several | - | - | -
r_1363_5_complex_formation | KLMA_70424_folding [vacuolar membrane] => r 1363 5 complex [cytoplasm] | several | - | - | -
r_1363_6_complex_formation | KLMA_80233_folding [vacuolar membrane] => r 1363 6 complex [cytoplasm] | several | - | - | -
r_1364_3_complex_formation | KLMA_10102_folding [vacuolar membrane] => r 1364 3 complex [cytoplasm] | several | - | - | -
r_1364_30_complex_formation | KLMA_60557_folding [vacuolar membrane] => r 1364 30 complex [cytoplasm] | several | - | - | -
r_1364_4_complex_formation | KLMA_70424_folding [vacuolar membrane] => r 1364 4 complex [cytoplasm] | several | - | - | -
r_1364_5_complex_formation | KLMA_80233_folding [vacuolar membrane] => r 1364 5 complex [cytoplasm] | several | - | - | -
r_1365_3_complex_formation | KLMA_10102_folding [vacuolar membrane] => r 1365 3 complex [cytoplasm] | several | - | - | -
r_1365_4_complex_formation | KLMA_70424_folding [vacuolar membrane] => r 1365 4 complex [cytoplasm] | several | - | - | -
r_1365_5_complex_formation | KLMA_80233_folding [vacuolar membrane] => r 1365 5 complex [cytoplasm] | several | - | - | -
r_1366_1_complex_formation | KLMA_20681_folding [vacuolar membrane] => r 1366 1 complex [cytoplasm] | several | - | - | -
r_1366_2_complex_formation | KLMA_60557_folding [vacuolar membrane] => r 1366 2 complex [cytoplasm] | several | - | - | -
r_1367_3_complex_formation | KLMA_20681_folding [vacuolar membrane] => r 1367 3 complex [cytoplasm] | several | - | - | -
r_1367_32_complex_formation | KLMA_60557_folding [vacuolar membrane] => r 1367 32 complex [cytoplasm] | several | - | - | -
r_1367_4_complex_formation | KLMA_10102_folding [vacuolar membrane] => r 1367 4 complex [cytoplasm] | several | - | - | -
r_1367_5_complex_formation | KLMA_70424_folding [vacuolar membrane] => r 1367 5 complex [cytoplasm] | several | - | - | -
r_1367_6_complex_formation | KLMA_80233_folding [vacuolar membrane] => r 1367 6 complex [cytoplasm] | several | - | - | -
r_1368_3_complex_formation | KLMA_10102_folding [vacuolar membrane] => r 1368 3 complex [cytoplasm] | several | - | - | -
r_1368_30_complex_formation | KLMA_60557_folding [vacuolar membrane] => r 1368 30 complex [cytoplasm] | several | - | - | -
r_1369_3_complex_formation | KLMA_10102_folding [vacuolar membrane] => r 1369 3 complex [cytoplasm] | several | - | - | -
r_1369_31_complex_formation | KLMA_60557_folding [vacuolar membrane] => r 1369 31 complex [cytoplasm] | several | - | - | -
r_1369_4_complex_formation | KLMA_70424_folding [vacuolar membrane] => r 1369 4 complex [cytoplasm] | several | - | - | -
r_1369_5_complex_formation | KLMA_80233_folding [vacuolar membrane] => r 1369 5 complex [cytoplasm] | several | - | - | -
r_1371_3_complex_formation | KLMA_10102_folding [vacuolar membrane] => r 1371 3 complex [cytoplasm] | several | - | - | -
r_1371_31_complex_formation | KLMA_60557_folding [vacuolar membrane] => r 1371 31 complex [cytoplasm] | several | - | - | -
r_1371_4_complex_formation | KLMA_70424_folding [vacuolar membrane] => r 1371 4 complex [cytoplasm] | several | - | - | -
r_1371_5_complex_formation | KLMA_80233_folding [vacuolar membrane] => r 1371 5 complex [cytoplasm] | several | - | - | -
r_1372_2_fwd_complex_formation | KLMA 60073 folding [vacuole] => r 1372 2 fwd complex [cytoplasm] | several | - | - | -
r_1372_2_rvs_complex_formation | KLMA 60073 folding [vacuole] => r 1372 2 rvs complex [cytoplasm] | several | - | - | -
r_1373_3_complex_formation | KLMA_10102_folding [vacuolar membrane] => r 1373 3 complex [cytoplasm] | several | - | - | -
r_1373_31_complex_formation | KLMA_60557_folding [vacuolar membrane] => r 1373 31 complex [cytoplasm] | several | - | - | -
r_1373_4_complex_formation | KLMA_70424_folding [vacuolar membrane] => r 1373 4 complex [cytoplasm] | several | - | - | -
r_1373_5_complex_formation | KLMA_80233_folding [vacuolar membrane] => r 1373 5 complex [cytoplasm] | several | - | - | -
r_1374_3_complex_formation | KLMA_10102_folding [vacuolar membrane] => r 1374 3 complex [cytoplasm] | several | - | - | -
r_1374_4_complex_formation | KLMA_70424_folding [vacuolar membrane] => r 1374 4 complex [cytoplasm] | several | - | - | -
r_1374_5_complex_formation | KLMA_80233_folding [vacuolar membrane] => r 1374 5 complex [cytoplasm] | several | - | - | -
r_1375_3_complex_formation | KLMA_10102_folding [vacuolar membrane] => r 1375 3 complex [cytoplasm] | several | - | - | -
r_1375_31_complex_formation | KLMA_60557_folding [vacuolar membrane] => r 1375 31 complex [cytoplasm] | several | - | - | -
r_1375_4_complex_formation | KLMA_70424_folding [vacuolar membrane] => r 1375 4 complex [cytoplasm] | several | - | - | -
r_1375_5_complex_formation | KLMA_80233_folding [vacuolar membrane] => r 1375 5 complex [cytoplasm] | several | - | - | -
r_1376_3_complex_formation | KLMA_10102_folding [vacuolar membrane] => r 1376 3 complex [cytoplasm] | several | - | - | -
r_1376_30_complex_formation | KLMA_60557_folding [vacuolar membrane] => r 1376 30 complex [cytoplasm] | several | - | - | -
r_1376_4_complex_formation | KLMA_70424_folding [vacuolar membrane] => r 1376 4 complex [cytoplasm] | several | - | - | -
r_1376_5_complex_formation | KLMA_80233_folding [vacuolar membrane] => r 1376 5 complex [cytoplasm] | several | - | - | -
r_1377_3_complex_formation | KLMA_20681_folding [vacuolar membrane] => r 1377 3 complex [cytoplasm] | several | - | - | -
r_1377_32_complex_formation | KLMA_60557_folding [vacuolar membrane] => r 1377 32 complex [cytoplasm] | several | - | - | -
r_1377_4_complex_formation | KLMA_10102_folding [vacuolar membrane] => r 1377 4 complex [cytoplasm] | several | - | - | -
r_1377_5_complex_formation | KLMA_70424_folding [vacuolar membrane] => r 1377 5 complex [cytoplasm] | several | - | - | -
r_1377_6_complex_formation | KLMA_80233_folding [vacuolar membrane] => r 1377 6 complex [cytoplasm] | several | - | - | -
r_1378_3_complex_formation | KLMA_20681_folding [vacuolar membrane] => r 1378 3 complex [cytoplasm] | several | - | - | -
r_1378_32_complex_formation | KLMA_60557_folding [vacuolar membrane] => r 1378 32 complex [cytoplasm] | several | - | - | -
r_1378_4_complex_formation | KLMA_10102_folding [vacuolar membrane] => r 1378 4 complex [cytoplasm] | several | - | - | -
r_1378_5_complex_formation | KLMA_70424_folding [vacuolar membrane] => r 1378 5 complex [cytoplasm] | several | - | - | -
r_1378_6_complex_formation | KLMA_80233_folding [vacuolar membrane] => r 1378 6 complex [cytoplasm] | several | - | - | -
r_1379_3_complex_formation | KLMA_10102_folding [vacuolar membrane] => r 1379 3 complex [cytoplasm] | several | - | - | -
r_1379_31_complex_formation | KLMA_60557_folding [vacuolar membrane] => r 1379 31 complex [cytoplasm] | several | - | - | -
r_1379_4_complex_formation | KLMA_70424_folding [vacuolar membrane] => r 1379 4 complex [cytoplasm] | several | - | - | -
r_1379_5_complex_formation | KLMA_80233_folding [vacuolar membrane] => r 1379 5 complex [cytoplasm] | several | - | - | -
r_1383_7_fwd_complex_formation | KLMA 30672 folding [vacuole] => r 1383 7 fwd complex [cytoplasm] | several | - | - | -
r_1383_7_rvs_complex_formation | KLMA 30672 folding [vacuole] => r 1383 7 rvs complex [cytoplasm] | several | - | - | -
r_1389_2_fwd_complex_formation | KLMA 60073 folding [vacuole] => r 1389 2 fwd complex [cytoplasm] | several | - | - | -
r_1389_2_rvs_complex_formation | KLMA 60073 folding [vacuole] => r 1389 2 rvs complex [cytoplasm] | several | - | - | -
r_1401_3_complex_formation | KLMA_10102_folding [vacuolar membrane] => r 1401 3 complex [cytoplasm] | several | - | - | -
r_1401_4_complex_formation | KLMA_70424_folding [vacuolar membrane] => r 1401 4 complex [cytoplasm] | several | - | - | -
r_1401_5_complex_formation | KLMA_80233_folding [vacuolar membrane] => r 1401 5 complex [cytoplasm] | several | - | - | -
r_1402_3_complex_formation | KLMA_10102_folding [vacuolar membrane] => r 1402 3 complex [cytoplasm] | several | - | - | -
r_1402_4_complex_formation | KLMA_70424_folding [vacuolar membrane] => r 1402 4 complex [cytoplasm] | several | - | - | -
r_1402_5_complex_formation | KLMA_80233_folding [vacuolar membrane] => r 1402 5 complex [cytoplasm] | several | - | - | -
r_1403_3_complex_formation | KLMA_10102_folding [vacuolar membrane] => r 1403 3 complex [cytoplasm] | several | - | - | -
r_1403_4_complex_formation | KLMA_70424_folding [vacuolar membrane] => r 1403 4 complex [cytoplasm] | several | - | - | -
r_1403_5_complex_formation | KLMA_80233_folding [vacuolar membrane] => r 1403 5 complex [cytoplasm] | several | - | - | -
r_1478_13_fwd_complex_formation | KLMA 30672 folding [vacuole] => r 1478 13 fwd complex [cytoplasm] | several | - | - | -
r_1478_13_rvs_complex_formation | KLMA 30672 folding [vacuole] => r 1478 13 rvs complex [cytoplasm] | several | - | - | -
r_1510_1_fwd_complex_formation | KLMA_20691_folding [endoplasmic reticulum] => r 1510 1 fwd complex [cytoplasm] | several | - | - | -
r_1510_1_rvs_complex_formation | KLMA_20691_folding [endoplasmic reticulum] => r 1510 1 rvs complex [cytoplasm] | several | - | - | -
r_1510_6_fwd_complex_formation | KLMA 10712 folding [mitochondrion] => r 1510 6 fwd complex [cytoplasm] | several | - | - | -
r_1510_6_rvs_complex_formation | KLMA 10712 folding [mitochondrion] => r 1510 6 rvs complex [cytoplasm] | several | - | - | -
r_1510_7_fwd_complex_formation | KLMA 50274 folding [mitochondrion] => r 1510 7 fwd complex [cytoplasm] | several | - | - | -
r_1510_7_rvs_complex_formation | KLMA 50274 folding [mitochondrion] => r 1510 7 rvs complex [cytoplasm] | several | - | - | -
r_1511_1_fwd_complex_formation | KLMA_20691_folding [endoplasmic reticulum] => r 1511 1 fwd complex [cytoplasm] | several | - | - | -
r_1511_1_rvs_complex_formation | KLMA_20691_folding [endoplasmic reticulum] => r 1511 1 rvs complex [cytoplasm] | several | - | - | -
r_1511_7_fwd_complex_formation | KLMA 10712 folding [mitochondrion] => r 1511 7 fwd complex [cytoplasm] | several | - | - | -
r_1511_7_rvs_complex_formation | KLMA 10712 folding [mitochondrion] => r 1511 7 rvs complex [cytoplasm] | several | - | - | -
r_1511_8_fwd_complex_formation | KLMA 50274 folding [mitochondrion] => r 1511 8 fwd complex [cytoplasm] | several | - | - | -
r_1511_8_rvs_complex_formation | KLMA 50274 folding [mitochondrion] => r 1511 8 rvs complex [cytoplasm] | several | - | - | -
r_1512_1_fwd_complex_formation | KLMA_20691_folding [endoplasmic reticulum] => r 1512 1 fwd complex [cytoplasm] | several | - | - | -
r_1512_1_rvs_complex_formation | KLMA_20691_folding [endoplasmic reticulum] => r 1512 1 rvs complex [cytoplasm] | several | - | - | -
r_1512_7_fwd_complex_formation | KLMA 10712 folding [mitochondrion] => r 1512 7 fwd complex [cytoplasm] | several | - | - | -
r_1512_7_rvs_complex_formation | KLMA 10712 folding [mitochondrion] => r 1512 7 rvs complex [cytoplasm] | several | - | - | -
r_1512_8_fwd_complex_formation | KLMA 50274 folding [mitochondrion] => r 1512 8 fwd complex [cytoplasm] | several | - | - | -
r_1512_8_rvs_complex_formation | KLMA 50274 folding [mitochondrion] => r 1512 8 rvs complex [cytoplasm] | several | - | - | -
r_1517_1_fwd_complex_formation | KLMA_20691_folding [endoplasmic reticulum] => r 1517 1 fwd complex [cytoplasm] | several | - | - | -
r_1517_1_rvs_complex_formation | KLMA_20691_folding [endoplasmic reticulum] => r 1517 1 rvs complex [cytoplasm] | several | - | - | -
r_1517_7_fwd_complex_formation | KLMA 10712 folding [mitochondrion] => r 1517 7 fwd complex [cytoplasm] | several | - | - | -
r_1517_7_rvs_complex_formation | KLMA 10712 folding [mitochondrion] => r 1517 7 rvs complex [cytoplasm] | several | - | - | -
r_1517_8_fwd_complex_formation | KLMA 50274 folding [mitochondrion] => r 1517 8 fwd complex [cytoplasm] | several | - | - | -
r_1517_8_rvs_complex_formation | KLMA 50274 folding [mitochondrion] => r 1517 8 rvs complex [cytoplasm] | several | - | - | -
r_1518_1_fwd_complex_formation | KLMA_20691_folding [endoplasmic reticulum] => r 1518 1 fwd complex [cytoplasm] | several | - | - | -
r_1518_1_rvs_complex_formation | KLMA_20691_folding [endoplasmic reticulum] => r 1518 1 rvs complex [cytoplasm] | several | - | - | -
r_1518_7_fwd_complex_formation | KLMA 10712 folding [mitochondrion] => r 1518 7 fwd complex [cytoplasm] | several | - | - | -
r_1518_7_rvs_complex_formation | KLMA 10712 folding [mitochondrion] => r 1518 7 rvs complex [cytoplasm] | several | - | - | -
r_1518_8_fwd_complex_formation | KLMA 50274 folding [mitochondrion] => r 1518 8 fwd complex [cytoplasm] | several | - | - | -
r_1518_8_rvs_complex_formation | KLMA 50274 folding [mitochondrion] => r 1518 8 rvs complex [cytoplasm] | several | - | - | -
r_1519_1_fwd_complex_formation | KLMA_20691_folding [endoplasmic reticulum] => r 1519 1 fwd complex [cytoplasm] | several | - | - | -
r_1519_1_rvs_complex_formation | KLMA_20691_folding [endoplasmic reticulum] => r 1519 1 rvs complex [cytoplasm] | several | - | - | -
r_1519_6_fwd_complex_formation | KLMA 10712 folding [mitochondrion] => r 1519 6 fwd complex [cytoplasm] | several | - | - | -
r_1519_6_rvs_complex_formation | KLMA 10712 folding [mitochondrion] => r 1519 6 rvs complex [cytoplasm] | several | - | - | -
r_1519_7_fwd_complex_formation | KLMA 50274 folding [mitochondrion] => r 1519 7 fwd complex [cytoplasm] | several | - | - | -
r_1519_7_rvs_complex_formation | KLMA 50274 folding [mitochondrion] => r 1519 7 rvs complex [cytoplasm] | several | - | - | -
r_1528_1_fwd_complex_formation | KLMA_20691_folding [endoplasmic reticulum] => r 1528 1 fwd complex [cytoplasm] | several | - | - | -
r_1528_1_rvs_complex_formation | KLMA_20691_folding [endoplasmic reticulum] => r 1528 1 rvs complex [cytoplasm] | several | - | - | -
r_1528_6_fwd_complex_formation | KLMA 10712 folding [mitochondrion] => r 1528 6 fwd complex [cytoplasm] | several | - | - | -
r_1528_6_rvs_complex_formation | KLMA 10712 folding [mitochondrion] => r 1528 6 rvs complex [cytoplasm] | several | - | - | -
r_1528_7_fwd_complex_formation | KLMA 50274 folding [mitochondrion] => r 1528 7 fwd complex [cytoplasm] | several | - | - | -
r_1528_7_rvs_complex_formation | KLMA 50274 folding [mitochondrion] => r 1528 7 rvs complex [cytoplasm] | several | - | - | -
r_1544_1_fwd_complex_formation | KLMA_20691_folding [endoplasmic reticulum] => r 1544 1 fwd complex [cytoplasm] | several | - | - | -
r_1544_1_rvs_complex_formation | KLMA_20691_folding [endoplasmic reticulum] => r 1544 1 rvs complex [cytoplasm] | several | - | - | -
r_1544_6_fwd_complex_formation | KLMA 10712 folding [mitochondrion] => r 1544 6 fwd complex [cytoplasm] | several | - | - | -
r_1544_6_rvs_complex_formation | KLMA 10712 folding [mitochondrion] => r 1544 6 rvs complex [cytoplasm] | several | - | - | -
r_1544_7_fwd_complex_formation | KLMA 50274 folding [mitochondrion] => r 1544 7 fwd complex [cytoplasm] | several | - | - | -
r_1544_7_rvs_complex_formation | KLMA 50274 folding [mitochondrion] => r 1544 7 rvs complex [cytoplasm] | several | - | - | -
r_1554_12_fwd_complex_formation | KLMA 10712 folding [mitochondrion] => r 1554 12 fwd complex [cytoplasm] | several | - | - | -
r_1554_12_rvs_complex_formation | KLMA 10712 folding [mitochondrion] => r 1554 12 rvs complex [cytoplasm] | several | - | - | -
r_1554_13_fwd_complex_formation | KLMA 50274 folding [mitochondrion] => r 1554 13 fwd complex [cytoplasm] | several | - | - | -
r_1554_13_rvs_complex_formation | KLMA 50274 folding [mitochondrion] => r 1554 13 rvs complex [cytoplasm] | several | - | - | -
r_1554_6_fwd_complex_formation | KLMA_20691_folding [endoplasmic reticulum] => r 1554 6 fwd complex [cytoplasm] | several | - | - | -
r_1554_6_rvs_complex_formation | KLMA_20691_folding [endoplasmic reticulum] => r 1554 6 rvs complex [cytoplasm] | several | - | - | -
r_1559_3_complex_formation | KLMA_10102_folding [vacuolar membrane] => r 1559 3 complex [cytoplasm] | several | - | - | -
r_1559_4_complex_formation | KLMA_70424_folding [vacuolar membrane] => r 1559 4 complex [cytoplasm] | several | - | - | -
r_1559_5_complex_formation | KLMA_80233_folding [vacuolar membrane] => r 1559 5 complex [cytoplasm] | several | - | - | -
r_1560_3_complex_formation | KLMA_10102_folding [vacuolar membrane] => r 1560 3 complex [cytoplasm] | several | - | - | -
r_1560_4_complex_formation | KLMA_70424_folding [vacuolar membrane] => r 1560 4 complex [cytoplasm] | several | - | - | -
r_1560_5_complex_formation | KLMA_80233_folding [vacuolar membrane] => r 1560 5 complex [cytoplasm] | several | - | - | -
r_1565_1_fwd_complex_formation | KLMA_20691_folding [endoplasmic reticulum] => r 1565 1 fwd complex [cytoplasm] | several | - | - | -
r_1565_1_rvs_complex_formation | KLMA_20691_folding [endoplasmic reticulum] => r 1565 1 rvs complex [cytoplasm] | several | - | - | -
r_1565_6_fwd_complex_formation | KLMA 10712 folding [mitochondrion] => r 1565 6 fwd complex [cytoplasm] | several | - | - | -
r_1565_6_rvs_complex_formation | KLMA 10712 folding [mitochondrion] => r 1565 6 rvs complex [cytoplasm] | several | - | - | -
r_1565_7_fwd_complex_formation | KLMA 50274 folding [mitochondrion] => r 1565 7 fwd complex [cytoplasm] | several | - | - | -
r_1565_7_rvs_complex_formation | KLMA 50274 folding [mitochondrion] => r 1565 7 rvs complex [cytoplasm] | several | - | - | -
r_1566_2_fwd_complex_formation | KLMA_20691_folding [endoplasmic reticulum] => r 1566 2 fwd complex [cytoplasm] | several | - | - | -
r_1566_2_rvs_complex_formation | KLMA_20691_folding [endoplasmic reticulum] => r 1566 2 rvs complex [cytoplasm] | several | - | - | -
r_1566_7_fwd_complex_formation | KLMA 10712 folding [mitochondrion] => r 1566 7 fwd complex [cytoplasm] | several | - | - | -
r_1566_7_rvs_complex_formation | KLMA 10712 folding [mitochondrion] => r 1566 7 rvs complex [cytoplasm] | several | - | - | -
r_1566_8_fwd_complex_formation | KLMA 50274 folding [mitochondrion] => r 1566 8 fwd complex [cytoplasm] | several | - | - | -
r_1566_8_rvs_complex_formation | KLMA 50274 folding [mitochondrion] => r 1566 8 rvs complex [cytoplasm] | several | - | - | -
r_1570_1_fwd_complex_formation | KLMA_20691_folding [endoplasmic reticulum] => r 1570 1 fwd complex [cytoplasm] | several | - | - | -
r_1570_1_rvs_complex_formation | KLMA_20691_folding [endoplasmic reticulum] => r 1570 1 rvs complex [cytoplasm] | several | - | - | -
r_1570_6_fwd_complex_formation | KLMA 10712 folding [mitochondrion] => r 1570 6 fwd complex [cytoplasm] | several | - | - | -
r_1570_6_rvs_complex_formation | KLMA 10712 folding [mitochondrion] => r 1570 6 rvs complex [cytoplasm] | several | - | - | -
r_1570_7_fwd_complex_formation | KLMA 50274 folding [mitochondrion] => r 1570 7 fwd complex [cytoplasm] | several | - | - | -
r_1570_7_rvs_complex_formation | KLMA 50274 folding [mitochondrion] => r 1570 7 rvs complex [cytoplasm] | several | - | - | -
r_1571_1_fwd_complex_formation | KLMA_20691_folding [endoplasmic reticulum] => r 1571 1 fwd complex [cytoplasm] | several | - | - | -
r_1571_1_rvs_complex_formation | KLMA_20691_folding [endoplasmic reticulum] => r 1571 1 rvs complex [cytoplasm] | several | - | - | -
r_1571_6_fwd_complex_formation | KLMA 10712 folding [mitochondrion] => r 1571 6 fwd complex [cytoplasm] | several | - | - | -
r_1571_6_rvs_complex_formation | KLMA 10712 folding [mitochondrion] => r 1571 6 rvs complex [cytoplasm] | several | - | - | -
r_1571_7_fwd_complex_formation | KLMA 50274 folding [mitochondrion] => r 1571 7 fwd complex [cytoplasm] | several | - | - | -
r_1571_7_rvs_complex_formation | KLMA 50274 folding [mitochondrion] => r 1571 7 rvs complex [cytoplasm] | several | - | - | -
r_1573_1_fwd_complex_formation | KLMA_20691_folding [endoplasmic reticulum] => r 1573 1 fwd complex [cytoplasm] | several | - | - | -
r_1573_1_rvs_complex_formation | KLMA_20691_folding [endoplasmic reticulum] => r 1573 1 rvs complex [cytoplasm] | several | - | - | -
r_1573_5_fwd_complex_formation | KLMA 10712 folding [mitochondrion] => r 1573 5 fwd complex [cytoplasm] | several | - | - | -
r_1573_5_rvs_complex_formation | KLMA 10712 folding [mitochondrion] => r 1573 5 rvs complex [cytoplasm] | several | - | - | -
r_1573_6_fwd_complex_formation | KLMA 50274 folding [mitochondrion] => r 1573 6 fwd complex [cytoplasm] | several | - | - | -
r_1573_6_rvs_complex_formation | KLMA 50274 folding [mitochondrion] => r 1573 6 rvs complex [cytoplasm] | several | - | - | -
r_1580_1_fwd_complex_formation | KLMA_20691_folding [endoplasmic reticulum] => r 1580 1 fwd complex [cytoplasm] | several | - | - | -
r_1580_1_rvs_complex_formation | KLMA_20691_folding [endoplasmic reticulum] => r 1580 1 rvs complex [cytoplasm] | several | - | - | -
r_1580_6_fwd_complex_formation | KLMA 10712 folding [mitochondrion] => r 1580 6 fwd complex [cytoplasm] | several | - | - | -
r_1580_6_rvs_complex_formation | KLMA 10712 folding [mitochondrion] => r 1580 6 rvs complex [cytoplasm] | several | - | - | -
r_1580_7_fwd_complex_formation | KLMA 50274 folding [mitochondrion] => r 1580 7 fwd complex [cytoplasm] | several | - | - | -
r_1580_7_rvs_complex_formation | KLMA 50274 folding [mitochondrion] => r 1580 7 rvs complex [cytoplasm] | several | - | - | -
r_1591_3_fwd_complex_formation | KLMA 30224 folding [nucleus] => r 1591 3 fwd complex [cytoplasm] | several | - | - | -
r_1591_3_rvs_complex_formation | KLMA 30224 folding [nucleus] => r 1591 3 rvs complex [cytoplasm] | several | - | - | -
r_1591_4_fwd_complex_formation | KLMA 50469 folding [mitochondrion] => r 1591 4 fwd complex [cytoplasm] | several | - | - | -
r_1591_4_rvs_complex_formation | KLMA 50469 folding [mitochondrion] => r 1591 4 rvs complex [cytoplasm] | several | - | - | -
r_1608_1_fwd_complex_formation | KLMA_20691_folding [endoplasmic reticulum] => r 1608 1 fwd complex [cytoplasm] | several | - | - | -
r_1608_1_rvs_complex_formation | KLMA_20691_folding [endoplasmic reticulum] => r 1608 1 rvs complex [cytoplasm] | several | - | - | -
r_1608_8_fwd_complex_formation | KLMA 10712 folding [mitochondrion] => r 1608 8 fwd complex [cytoplasm] | several | - | - | -
r_1608_8_rvs_complex_formation | KLMA 10712 folding [mitochondrion] => r 1608 8 rvs complex [cytoplasm] | several | - | - | -
r_1608_9_fwd_complex_formation | KLMA 50274 folding [mitochondrion] => r 1608 9 fwd complex [cytoplasm] | several | - | - | -
r_1608_9_rvs_complex_formation | KLMA 50274 folding [mitochondrion] => r 1608 9 rvs complex [cytoplasm] | several | - | - | -
r_1610_1_fwd_complex_formation | KLMA_20691_folding [endoplasmic reticulum] => r 1610 1 fwd complex [cytoplasm] | several | - | - | -
r_1610_1_rvs_complex_formation | KLMA_20691_folding [endoplasmic reticulum] => r 1610 1 rvs complex [cytoplasm] | several | - | - | -
r_1610_6_fwd_complex_formation | KLMA 10712 folding [mitochondrion] => r 1610 6 fwd complex [cytoplasm] | several | - | - | -
r_1610_6_rvs_complex_formation | KLMA 10712 folding [mitochondrion] => r 1610 6 rvs complex [cytoplasm] | several | - | - | -
r_1610_7_fwd_complex_formation | KLMA 50274 folding [mitochondrion] => r 1610 7 fwd complex [cytoplasm] | several | - | - | -
r_1610_7_rvs_complex_formation | KLMA 50274 folding [mitochondrion] => r 1610 7 rvs complex [cytoplasm] | several | - | - | -
r_1624_1_fwd_complex_formation | KLMA_20691_folding [endoplasmic reticulum] => r 1624 1 fwd complex [cytoplasm] | several | - | - | -
r_1624_1_rvs_complex_formation | KLMA_20691_folding [endoplasmic reticulum] => r 1624 1 rvs complex [cytoplasm] | several | - | - | -
r_1624_5_fwd_complex_formation | KLMA 10712 folding [mitochondrion] => r 1624 5 fwd complex [cytoplasm] | several | - | - | -
r_1624_5_rvs_complex_formation | KLMA 10712 folding [mitochondrion] => r 1624 5 rvs complex [cytoplasm] | several | - | - | -
r_1624_6_fwd_complex_formation | KLMA 50274 folding [mitochondrion] => r 1624 6 fwd complex [cytoplasm] | several | - | - | -
r_1624_6_rvs_complex_formation | KLMA 50274 folding [mitochondrion] => r 1624 6 rvs complex [cytoplasm] | several | - | - | -
r_1631_11_fwd_complex_formation | KLMA 10712 folding [mitochondrion] => r 1631 11 fwd complex [cytoplasm] | several | - | - | -
r_1631_11_rvs_complex_formation | KLMA 10712 folding [mitochondrion] => r 1631 11 rvs complex [cytoplasm] | several | - | - | -
r_1631_12_fwd_complex_formation | KLMA 50274 folding [mitochondrion] => r 1631 12 fwd complex [cytoplasm] | several | - | - | -
r_1631_12_rvs_complex_formation | KLMA 50274 folding [mitochondrion] => r 1631 12 rvs complex [cytoplasm] | several | - | - | -
r_1631_4_fwd_complex_formation | KLMA_70045_folding [endoplasmic reticulum] => r 1631 4 fwd complex [cytoplasm] | several | - | - | -
r_1631_4_rvs_complex_formation | KLMA_70045_folding [endoplasmic reticulum] => r 1631 4 rvs complex [cytoplasm] | several | - | - | -
r_1631_7_fwd_complex_formation | KLMA_20691_folding [endoplasmic reticulum] => r 1631 7 fwd complex [cytoplasm] | several | - | - | -
r_1631_7_rvs_complex_formation | KLMA_20691_folding [endoplasmic reticulum] => r 1631 7 rvs complex [cytoplasm] | several | - | - | -
r_1639_1_fwd_complex_formation | KLMA_20691_folding [endoplasmic reticulum] => r 1639 1 fwd complex [cytoplasm] | several | - | - | -
r_1639_1_rvs_complex_formation | KLMA_20691_folding [endoplasmic reticulum] => r 1639 1 rvs complex [cytoplasm] | several | - | - | -
r_1639_6_fwd_complex_formation | KLMA 10712 folding [mitochondrion] => r 1639 6 fwd complex [cytoplasm] | several | - | - | -
r_1639_6_rvs_complex_formation | KLMA 10712 folding [mitochondrion] => r 1639 6 rvs complex [cytoplasm] | several | - | - | -
r_1639_7_fwd_complex_formation | KLMA 50274 folding [mitochondrion] => r 1639 7 fwd complex [cytoplasm] | several | - | - | -
r_1639_7_rvs_complex_formation | KLMA 50274 folding [mitochondrion] => r 1639 7 rvs complex [cytoplasm] | several | - | - | -
r_1646_1_fwd_complex_formation | KLMA_20691_folding [endoplasmic reticulum] => r 1646 1 fwd complex [cytoplasm] | several | - | - | -
r_1646_1_rvs_complex_formation | KLMA_20691_folding [endoplasmic reticulum] => r 1646 1 rvs complex [cytoplasm] | several | - | - | -
r_1646_6_fwd_complex_formation | KLMA 10712 folding [mitochondrion] => r 1646 6 fwd complex [cytoplasm] | several | - | - | -
r_1646_6_rvs_complex_formation | KLMA 10712 folding [mitochondrion] => r 1646 6 rvs complex [cytoplasm] | several | - | - | -
r_1646_7_fwd_complex_formation | KLMA 50274 folding [mitochondrion] => r 1646 7 fwd complex [cytoplasm] | several | - | - | -
r_1646_7_rvs_complex_formation | KLMA 50274 folding [mitochondrion] => r 1646 7 rvs complex [cytoplasm] | several | - | - | -
r_1653_1_fwd_complex_formation | KLMA_20691_folding [endoplasmic reticulum] => r 1653 1 fwd complex [cytoplasm] | several | - | - | -
r_1653_1_rvs_complex_formation | KLMA_20691_folding [endoplasmic reticulum] => r 1653 1 rvs complex [cytoplasm] | several | - | - | -
r_1653_6_fwd_complex_formation | KLMA 10712 folding [mitochondrion] => r 1653 6 fwd complex [cytoplasm] | several | - | - | -
r_1653_6_rvs_complex_formation | KLMA 10712 folding [mitochondrion] => r 1653 6 rvs complex [cytoplasm] | several | - | - | -
r_1653_7_fwd_complex_formation | KLMA 50274 folding [mitochondrion] => r 1653 7 fwd complex [cytoplasm] | several | - | - | -
r_1653_7_rvs_complex_formation | KLMA 50274 folding [mitochondrion] => r 1653 7 rvs complex [cytoplasm] | several | - | - | -
r_1668_1_fwd_complex_formation | KLMA_20691_folding [endoplasmic reticulum] => r 1668 1 fwd complex [cytoplasm] | several | - | - | -
r_1668_1_rvs_complex_formation | KLMA_20691_folding [endoplasmic reticulum] => r 1668 1 rvs complex [cytoplasm] | several | - | - | -
r_1668_7_fwd_complex_formation | KLMA 10712 folding [mitochondrion] => r 1668 7 fwd complex [cytoplasm] | several | - | - | -
r_1668_7_rvs_complex_formation | KLMA 10712 folding [mitochondrion] => r 1668 7 rvs complex [cytoplasm] | several | - | - | -
r_1668_8_fwd_complex_formation | KLMA 50274 folding [mitochondrion] => r 1668 8 fwd complex [cytoplasm] | several | - | - | -
r_1668_8_rvs_complex_formation | KLMA 50274 folding [mitochondrion] => r 1668 8 rvs complex [cytoplasm] | several | - | - | -
r_1673_1_fwd_complex_formation | KLMA_20691_folding [endoplasmic reticulum] => r 1673 1 fwd complex [cytoplasm] | several | - | - | -
r_1673_1_rvs_complex_formation | KLMA_20691_folding [endoplasmic reticulum] => r 1673 1 rvs complex [cytoplasm] | several | - | - | -
r_1673_5_fwd_complex_formation | KLMA 10712 folding [mitochondrion] => r 1673 5 fwd complex [cytoplasm] | several | - | - | -
r_1673_5_rvs_complex_formation | KLMA 10712 folding [mitochondrion] => r 1673 5 rvs complex [cytoplasm] | several | - | - | -
r_1673_6_fwd_complex_formation | KLMA 50274 folding [mitochondrion] => r 1673 6 fwd complex [cytoplasm] | several | - | - | -
r_1673_6_rvs_complex_formation | KLMA 50274 folding [mitochondrion] => r 1673 6 rvs complex [cytoplasm] | several | - | - | -
r_1678_1_fwd_complex_formation | KLMA_20691_folding [endoplasmic reticulum] => r 1678 1 fwd complex [cytoplasm] | several | - | - | -
r_1678_1_rvs_complex_formation | KLMA_20691_folding [endoplasmic reticulum] => r 1678 1 rvs complex [cytoplasm] | several | - | - | -
r_1678_6_fwd_complex_formation | KLMA 10712 folding [mitochondrion] => r 1678 6 fwd complex [cytoplasm] | several | - | - | -
r_1678_6_rvs_complex_formation | KLMA 10712 folding [mitochondrion] => r 1678 6 rvs complex [cytoplasm] | several | - | - | -
r_1678_7_fwd_complex_formation | KLMA 50274 folding [mitochondrion] => r 1678 7 fwd complex [cytoplasm] | several | - | - | -
r_1678_7_rvs_complex_formation | KLMA 50274 folding [mitochondrion] => r 1678 7 rvs complex [cytoplasm] | several | - | - | -
r_1687_1_fwd_complex_formation | KLMA_20691_folding [endoplasmic reticulum] => r 1687 1 fwd complex [cytoplasm] | several | - | - | -
r_1687_1_rvs_complex_formation | KLMA_20691_folding [endoplasmic reticulum] => r 1687 1 rvs complex [cytoplasm] | several | - | - | -
r_1687_6_fwd_complex_formation | KLMA 10712 folding [mitochondrion] => r 1687 6 fwd complex [cytoplasm] | several | - | - | -
r_1687_6_rvs_complex_formation | KLMA 10712 folding [mitochondrion] => r 1687 6 rvs complex [cytoplasm] | several | - | - | -
r_1687_7_fwd_complex_formation | KLMA 50274 folding [mitochondrion] => r 1687 7 fwd complex [cytoplasm] | several | - | - | -
r_1687_7_rvs_complex_formation | KLMA 50274 folding [mitochondrion] => r 1687 7 rvs complex [cytoplasm] | several | - | - | -
r_1695_1_fwd_complex_formation | KLMA_20691_folding [endoplasmic reticulum] => r 1695 1 fwd complex [cytoplasm] | several | - | - | -
r_1695_1_rvs_complex_formation | KLMA_20691_folding [endoplasmic reticulum] => r 1695 1 rvs complex [cytoplasm] | several | - | - | -
r_1695_5_fwd_complex_formation | KLMA 10712 folding [mitochondrion] => r 1695 5 fwd complex [cytoplasm] | several | - | - | -
r_1695_5_rvs_complex_formation | KLMA 10712 folding [mitochondrion] => r 1695 5 rvs complex [cytoplasm] | several | - | - | -
r_1695_6_fwd_complex_formation | KLMA 50274 folding [mitochondrion] => r 1695 6 fwd complex [cytoplasm] | several | - | - | -
r_1695_6_rvs_complex_formation | KLMA 50274 folding [mitochondrion] => r 1695 6 rvs complex [cytoplasm] | several | - | - | -
r_1700_1_fwd_complex_formation | KLMA_20691_folding [endoplasmic reticulum] => r 1700 1 fwd complex [cytoplasm] | several | - | - | -
r_1700_1_rvs_complex_formation | KLMA_20691_folding [endoplasmic reticulum] => r 1700 1 rvs complex [cytoplasm] | several | - | - | -
r_1700_7_fwd_complex_formation | KLMA 10712 folding [mitochondrion] => r 1700 7 fwd complex [cytoplasm] | several | - | - | -
r_1700_7_rvs_complex_formation | KLMA 10712 folding [mitochondrion] => r 1700 7 rvs complex [cytoplasm] | several | - | - | -
r_1700_8_fwd_complex_formation | KLMA 50274 folding [mitochondrion] => r 1700 8 fwd complex [cytoplasm] | several | - | - | -
r_1700_8_rvs_complex_formation | KLMA 50274 folding [mitochondrion] => r 1700 8 rvs complex [cytoplasm] | several | - | - | -
r_1702_1_fwd_complex_formation | KLMA_20691_folding [endoplasmic reticulum] => r 1702 1 fwd complex [cytoplasm] | several | - | - | -
r_1702_1_rvs_complex_formation | KLMA_20691_folding [endoplasmic reticulum] => r 1702 1 rvs complex [cytoplasm] | several | - | - | -
r_1702_6_fwd_complex_formation | KLMA 10712 folding [mitochondrion] => r 1702 6 fwd complex [cytoplasm] | several | - | - | -
r_1702_6_rvs_complex_formation | KLMA 10712 folding [mitochondrion] => r 1702 6 rvs complex [cytoplasm] | several | - | - | -
r_1702_7_fwd_complex_formation | KLMA 50274 folding [mitochondrion] => r 1702 7 fwd complex [cytoplasm] | several | - | - | -
r_1702_7_rvs_complex_formation | KLMA 50274 folding [mitochondrion] => r 1702 7 rvs complex [cytoplasm] | several | - | - | -
r_1705_2_fwd_complex_formation | KLMA 30672 folding [vacuole] => r 1705 2 fwd complex [cytoplasm] | several | - | - | -
r_1705_2_rvs_complex_formation | KLMA 30672 folding [vacuole] => r 1705 2 rvs complex [cytoplasm] | several | - | - | -
r_1706_1_fwd_complex_formation | KLMA_20691_folding [endoplasmic reticulum] => r 1706 1 fwd complex [cytoplasm] | several | - | - | -
r_1706_1_rvs_complex_formation | KLMA_20691_folding [endoplasmic reticulum] => r 1706 1 rvs complex [cytoplasm] | several | - | - | -
r_1706_5_fwd_complex_formation | KLMA 10712 folding [mitochondrion] => r 1706 5 fwd complex [cytoplasm] | several | - | - | -
r_1706_5_rvs_complex_formation | KLMA 10712 folding [mitochondrion] => r 1706 5 rvs complex [cytoplasm] | several | - | - | -
r_1706_6_fwd_complex_formation | KLMA 50274 folding [mitochondrion] => r 1706 6 fwd complex [cytoplasm] | several | - | - | -
r_1706_6_rvs_complex_formation | KLMA 50274 folding [mitochondrion] => r 1706 6 rvs complex [cytoplasm] | several | - | - | -
r_1708_1_fwd_complex_formation | KLMA_20691_folding [endoplasmic reticulum] => r 1708 1 fwd complex [cytoplasm] | several | - | - | -
r_1708_1_rvs_complex_formation | KLMA_20691_folding [endoplasmic reticulum] => r 1708 1 rvs complex [cytoplasm] | several | - | - | -
r_1708_2_fwd_complex_formation | KLMA_20368_folding [endoplasmic reticulum] => r 1708 2 fwd complex [cytoplasm] | several | - | - | -
r_1708_2_rvs_complex_formation | KLMA_20368_folding [endoplasmic reticulum] => r 1708 2 rvs complex [cytoplasm] | several | - | - | -
r_1708_4_fwd_complex_formation | KLMA_10598_folding [endoplasmic reticulum] => r 1708 4 fwd complex [cytoplasm] | several | - | - | -
r_1708_4_rvs_complex_formation | KLMA_10598_folding [endoplasmic reticulum] => r 1708 4 rvs complex [cytoplasm] | several | - | - | -
r_1708_8_fwd_complex_formation | KLMA 10712 folding [mitochondrion] => r 1708 8 fwd complex [cytoplasm] | several | - | - | -
r_1708_8_rvs_complex_formation | KLMA 10712 folding [mitochondrion] => r 1708 8 rvs complex [cytoplasm] | several | - | - | -
r_1708_9_fwd_complex_formation | KLMA 50274 folding [mitochondrion] => r 1708 9 fwd complex [cytoplasm] | several | - | - | -
r_1708_9_rvs_complex_formation | KLMA 50274 folding [mitochondrion] => r 1708 9 rvs complex [cytoplasm] | several | - | - | -
r_1719_1_fwd_complex_formation | KLMA_20691_folding [endoplasmic reticulum] => r 1719 1 fwd complex [cytoplasm] | several | - | - | -
r_1719_1_rvs_complex_formation | KLMA_20691_folding [endoplasmic reticulum] => r 1719 1 rvs complex [cytoplasm] | several | - | - | -

Subsystem: Transport